# Propanoate metabolism - Chromobacterium sp. HL1
KEGG pathway chhl00640
Organism: Chromobacterium sp. HL1 (Prokaryotes > Bacteria > Betaproteobacteria > Neisseriales)
Projected from a reference pathway through KEGG orthologs, so not all of it need apply to this organism.
Only part of this genome's gene assignments is listed here.
Class: Metabolism > Carbohydrate metabolism

[Reactions]
- (2S,3R)-3-Hydroxybutane-1,2,3-tricarboxylate <=> Succinate. (2S,3R)-3-Hydroxybutane-1,2,3-tricarboxylate <=> Pyruvate + Succinate (R00409, EC 4.1.3.30). Catalysed by methylisocitrate lyase: prpB (AB1Z25_08725).
- Propanoyl-CoA <=> Propionyladenylate. Propionyladenylate + CoA <=> AMP + Propanoyl-CoA (R00926, EC 6.2.1.1). Catalysed by acetyl-CoA synthetase: acs (AB1Z25_06915).
- Propionyladenylate <=> Propanoate. ATP + Propanoate <=> Diphosphate + Propionyladenylate (R01354, EC 6.2.1.1). Catalysed by acetyl-CoA synthetase: acs.
- beta-Alanine <=> 3-Oxopropanoate. beta-Alanine + 2-Oxoglutarate <=> 3-Oxopropanoate + L-Glutamate (R00908, EC 2.6.1.19). Catalysed by 4-aminobutyrate aminotransferase: gabT (AB1Z25_02280).
- Succinate <=> Succinyl-CoA. ATP + Succinate + CoA <=> ADP + Orthophosphate + Succinyl-CoA (R00405, EC 6.2.1.5). Catalysed by succinyl-CoA synthetase alpha subunit: sucD (AB1Z25_03210); succinyl-CoA synthetase beta subunit: sucC (AB1Z25_03205).
